Cell wall biosynthesis in Veillonella sp HPA0037
Subsystem of AGORA2 Veillonella sp HPA0037, a genome-scale metabolic model of Veillonella sp HPA0037, version 2.01. It holds 28 reactions and 16 genes.

1. glucosamine-1-phosphate N-acetyltransferase (G1PACT), EC 2.3.1.157
   Acetyl-CoA + D-Glucosamine 1-phosphate → N-Acetyl-D-glucosamine 1-phosphate + CoA + H+  (cytosol)
   Genes: HMPREF1477_RS00040 and HMPREF1477_RS00040
   MetaNetX MNXR2417

2. Hexadecanoyl(palmitoyl)-glycerol-3-phosphate O-acyltransferase (HDG3PACT)
   Glycerol 3-phosphate + fa6coa,Iso-C16:0 CoA Isohexadecanoyl-CoA ⇌ 1-hexadecanoyl-sn-glycerol 3-phosphate + CoA  (cytosol)
   Genes: HMPREF1477_RS01185 and HMPREF1477_RS00470
   MetaNetX MNXR80496

3. phosphoglucosamine mutase (PGAMT), EC 5.4.2.10
   D-Glucosamine 1-phosphate ⇌ D-Glucosamine 6-phosphate  (cytosol)
   Genes: HMPREF1477_RS04865
   MetaNetX MNXR4183

4. Stearoyl-glycerol-3-phosphate O-acyltransferase (SGAT)
   Glycerol 3-phosphate + Stearoyl-CoA (n-C18:0CoA) → 1-octadecanoyl-sn-glycerol 3-phosphate + CoA  (cytosol)
   Genes: HMPREF1477_RS00470 and HMPREF1477_RS01185
   MetaNetX MNXR92341

5. Tetradecanoyl-CoA(myristoyl)-glycerol-3-phosphate O-acyltransferase (TDG3PACT)
   Glycerol 3-phosphate + Tetradecanoyl-CoA (n-C14:0CoA) ⇌ 1-tetradecanoyl-sn-glycerol 3-phosphate + CoA  (cytosol)
   Genes: HMPREF1477_RS00470 and HMPREF1477_RS01185
   MetaNetX MNXR28660

6. DTDP-4-Dehydrorhamnose 3, 5-Epimerase (TDPDRE), EC 5.1.3.13
   dTDP-4-dehydro-6-deoxy-alpha-D-glucose(2-) → dTDP-4-dehydro-6-deoxy-L-mannose(2-)  (cytosol)
   MetaNetX MNXR74752

7. myristoyl-lipoteichoic acid synthesis (n=24), linked, N-acetylglucosamine substituted (TECA5S140), EC 2.7.8.-
   Myristoyllipoteichoic acid (n=24), linked, unsubstituted + 24 UDP-N-acetyl-alpha-D-glucosamine(2-) ⇌ 24 H+ + Myristoyllipoteichoic acid (n=24), linked, N-acetyl-D-glucosamine + 24 UDP  (cytosol)
   Genes: HMPREF1477_RS07810
   MetaNetX MNXR67455

8. palmitoyl-lipoteichoic acid synthesis (n=24), linked, N-acetylglucosamine substituted (TECA5S160), EC 2.7.8.-
   Palmitoyllipoteichoic acid (n=24), linked, unsubstituted + 24 UDP-N-acetyl-alpha-D-glucosamine(2-) ⇌ 24 H+ + Palmitoyllipoteichoic acid (n=24), linked, N-acetyl-D-glucosamine + 24 UDP  (cytosol)
   Genes: HMPREF1477_RS07810
   MetaNetX MNXR67454

9. stearoyl-lipoteichoic acid synthesis (n=24), linked, N-acetylglucosamine substituted (TECA5S180), EC 2.7.8.-
   Stearoyllipoteichoic acid (n=24), linked, unsubstituted + 24 UDP-N-acetyl-alpha-D-glucosamine(2-) ⇌ 24 H+ + Stearoyllipoteichoic acid (n=24), linked, N-acetyl-D-glucosamine + 24 UDP  (cytosol)
   Genes: HMPREF1477_RS07810
   MetaNetX MNXR67456

10. anteisopentadecanoyl-lipoteichoic acid synthesis (n=24), linked, N-acetylglucosamine substituted (TECA5SAI15), EC 2.7.8.-
   Anteisopentadecanoyllipoteichoic acid (n=24), linked, unsubstituted + 24 UDP-N-acetyl-alpha-D-glucosamine(2-) ⇌ Anteisopentadecanoyllipoteichoic acid (n=24), linked, N-acetyl-D-glucosamine + 24 H+ + 24 UDP  (cytosol)
   Genes: HMPREF1477_RS07810
   MetaNetX MNXR67461

11. anteisoheptadecanoyl-lipoteichoic acid synthesis (n=24), linked, N-acetylglucosamine substituted (TECA5SAI17), EC 2.7.8.-
   Anteisoheptadecanoyllipoteichoic acid (n=24), linked, unsubstituted + 24 UDP-N-acetyl-alpha-D-glucosamine(2-) ⇌ Anteisoheptadecanoyllipoteichoic acid (n=24), linked, N-acetyl-D-glucosamine + 24 H+ + 24 UDP  (cytosol)
   Genes: HMPREF1477_RS07810
   MetaNetX MNXR67458

12. isotetradecanoyl-lipoteichoic acid synthesis (n=24), linked, N-acetylglucosamine substituted (TECA5SI14), EC 2.7.8.-
   Isotetradecanoyllipoteichoic acid (n=24), linked, unsubstituted + 24 UDP-N-acetyl-alpha-D-glucosamine(2-) ⇌ 24 H+ + Isotetradecanoyllipoteichoic acid (n=24), linked, N-acetyl-D-glucosamine + 24 UDP  (cytosol)
   Genes: HMPREF1477_RS07810
   MetaNetX MNXR67459

13. isopentadecanoyl-lipoteichoic acid synthesis (n=24), linked, N-acetylglucosamine substituted (TECA5SI15), EC 2.7.8.-
   Isopentadecanoyllipoteichoic acid (n=24), linked, unsubstituted + 24 UDP-N-acetyl-alpha-D-glucosamine(2-) ⇌ 24 H+ + Isopentadecanoyllipoteichoic acid (n=24), linked, N-acetyl-D-glucosamine + 24 UDP  (cytosol)
   Genes: HMPREF1477_RS07810
   MetaNetX MNXR67460

14. isohexadecanoyl-lipoteichoic acid synthesis (n=24), linked, N-acetylglucosamine substituted (TECA5SI16), EC 2.7.8.-
   Isohexadecanoyllipoteichoic acid (n=24), linked, unsubstituted + 24 UDP-N-acetyl-alpha-D-glucosamine(2-) ⇌ 24 H+ + Isohexadecanoyllipoteichoic acid (n=24), linked, N-acetyl-D-glucosamine + 24 UDP  (cytosol)
   Genes: HMPREF1477_RS07810
   MetaNetX MNXR67462

15. isoheptadecanoyl-lipoteichoic acid synthesis (n=24), linked, N-acetylglucosamine substituted (TECA5SI17), EC 2.7.8.-
   Isoheptadecanoyllipoteichoic acid (n=24), linked, unsubstituted + 24 UDP-N-acetyl-alpha-D-glucosamine(2-) ⇌ 24 H+ + Isoheptadecanoyllipoteichoic acid (n=24), linked, N-acetyl-D-glucosamine + 24 UDP  (cytosol)
   Genes: HMPREF1477_RS07810
   MetaNetX MNXR67457

16. UDP-N-acetylenolpyruvoylglucosamine reductase (UAPGR), EC 1.1.1.158
   H+ + NADPH + UDP-N-acetyl-3-O-(1-carboxyvinyl)-D-glucosamine → NADP+ + UDP-N-acetylmuramate  (cytosol)
   Genes: HMPREF1477_RS03785
   MetaNetX MNXR55988

17. UDP-N-acetylmuramoyl-L-alanine synthetase (UAMAS), EC 6.3.2.8
   L-alanine + ATP + UDP-N-acetylmuramate → ADP + H+ + phosphate + UDP-N-acetylmuramoyl-L-alanine  (cytosol)
   Genes: HMPREF1477_RS02585
   MetaNetX MNXR55986

18. UDP-N-acetylmuramoyl-L-alanyl-D-glutamate synthetase (UAMAGS), EC 6.3.2.9
   ATP + D-Glutamate + UDP-N-acetylmuramoyl-L-alanine → ADP + H+ + phosphate + UDP-N-acetylmuramoyl-L-alanyl-D-glutamate  (cytosol)
   Genes: HMPREF1477_RS02595
   MetaNetX MNXR5205

19. UDP-N-acetylmuramoyl-L-alanyl-D-glutamyl-meso-2,6-diaminopimelate synthetase (UAAGDS), EC 6.3.2.13
   meso-2,6-Diaminoheptanedioate + ATP + UDP-N-acetylmuramoyl-L-alanyl-D-glutamate → ADP + H+ + phosphate + UDP-N-acetylmuramoyl-L-alanyl-D-gamma-glutamyl-meso-2,6-diaminopimelate  (cytosol)
   Genes: HMPREF1477_RS02610
   MetaNetX MNXR5186

20. UDP-N-acetylmuramoyl-L-alanyl-D-glutamyl-meso-2,6-diaminopimeloyl-D-alanyl-D-alanine synthetase (UGMDDS), EC 6.3.2.15
   D-Alanyl-D-alanine + ATP + UDP-N-acetylmuramoyl-L-alanyl-D-gamma-glutamyl-meso-2,6-diaminopimelate → ADP + H+ + phosphate + UDP-N-acetylmuramoyl-L-alanyl-D-glutamyl-meso-2,6-diaminopimeloyl-D-alanyl-D-alanine  (cytosol)
   MetaNetX MNXR5251

21. phospho-N-acetylmuramoyl-pentapeptide-transferase (meso-2,6-diaminopimelate) (PAPPT3), EC 2.7.8.13
   Undecaprenyl phosphate + UDP-N-acetylmuramoyl-L-alanyl-D-glutamyl-meso-2,6-diaminopimeloyl-D-alanyl-D-alanine → Undecaprenyl-diphospho-N-acetylmuramoyl-L-alanyl-D-glutamyl-meso-2,6-diaminopimeloyl-D-alanyl-D-alanine + UMP  (cytosol)
   Genes: HMPREF1477_RS02600
   MetaNetX MNXR4101

22. UDP-N-acetylglucosamine-N-acetylmuramyl-(pentapeptide)pyrophosphoryl-undecaprenol N-acetylglucosamine transferase (UAGPT3), EC 2.4.1.227
   UDP-N-acetyl-alpha-D-glucosamine(2-) + Undecaprenyl-diphospho-N-acetylmuramoyl-L-alanyl-D-glutamyl-meso-2,6-diaminopimeloyl-D-alanyl-D-alanine → H+ + Undecaprenyl-diphospho-N-acetylmuramoyl-(N-acetylglucosamine)-L-ala-D-glu-meso-2,6-diaminopimeloyl-D-ala-D-ala + UDP  (cytosol)
   Genes: HMPREF1477_RS02590
   MetaNetX MNXR55985

23. Peptidoglycan subunit synthesis (PEPGLY)
   Peptidoglycan polymer (n-1 subunits) + H+ + Undecaprenyl-diphospho-N-acetylmuramoyl-(N-acetylglucosamine)-L-ala-D-glu-meso-2,6-diaminopimeloyl-D-ala-D-ala → Peptidoglycan polymer (n subunits) + CO2 + Undecaprenyl diphosphate  (cytosol)
   Genes: HMPREF1477_RS07675 or HMPREF1477_RS02340
   MetaNetX MNXR67415

24. undecaprenyl-diphosphatase (UDCPDP), EC 3.6.1.27
   H2O + Undecaprenyl diphosphate → H+ + phosphate + Undecaprenyl phosphate  (cytosol)
   Genes: HMPREF1477_RS07965 or HMPREF1477_RS01700
   MetaNetX MNXR55989

25. UDP-N-acetylglucosamine:undecaprenylphosphate N-acetylglucosamine -1-phosphate transferase (ACGAMT), EC 2.7.8.33
   UDP-N-acetyl-alpha-D-glucosamine(2-) + Undecaprenyl phosphate → UMP + Undecaprenyl diphospho N-acetyl-glucosamine  (cytosol)
   Genes: HMPREF1477_RS07810
   MetaNetX MNXR81467

26. phospho-N-acetylmuramoyl-pentapeptide-transferase (gamma-glutamate) (PAPPT2), EC 2.7.8.13
   UDP-N-acetylmuramoyl-L-alanyl-gamma-D-glutamyl-L-lysyl-D-alanyl-D-alanine + Undecaprenyl phosphate → Undecaprenyl-diphospho-N-acetylmuramoyl-L-alanyl-gamma-D-glutamyl-L-lysyl-D-alanyl-D-alanine + UMP  (cytosol)
   Genes: HMPREF1477_RS02600
   MetaNetX MNXR55822

27. UDP-N-acetylglucosamine-N-acetylmuramyl-(pentapeptide)pyrophosphoryl-undecaprenol N-acetylglucosamine transferase (UAGPT2), EC 2.4.1.227
   Undecaprenyl-diphospho-N-acetylmuramoyl-L-alanyl-gamma-D-glutamyl-L-lysyl-D-alanyl-D-alanine + UDP-N-acetyl-alpha-D-glucosamine(2-) → H+ + Undecaprenyl-diphospho-N-acetylmuramoyl-(N-acetylglucosamine)-L-alanyl-gamma-D-glutamyl-L-lysyl-D-alanyl-D-alanine + UDP  (cytosol)
   Genes: HMPREF1477_RS02590
   MetaNetX MNXR55984

28. Undecaprenyl diphosphate synthase (UDCPDPS), EC 2.5.1.31
   Farnesyl diphosphate + 8 Isopentenyl diphosphate → 8 Diphosphate + Undecaprenyl diphosphate  (cytosol)
   Genes: HMPREF1477_RS01320
   MetaNetX MNXR55990

Genes: HMPREF1477_RS07810, HMPREF1477_RS00040, HMPREF1477_RS01185, HMPREF1477_RS00470, HMPREF1477_RS02600, HMPREF1477_RS07675, HMPREF1477_RS02340, HMPREF1477_RS04865, HMPREF1477_RS02610, HMPREF1477_RS02590, HMPREF1477_RS02595, HMPREF1477_RS02585, HMPREF1477_RS03785, HMPREF1477_RS07965, HMPREF1477_RS01700, HMPREF1477_RS01320